Pathway: Carbon metabolism - Candidatus Phytoplasma sacchari
KEGG pathway psah01200
Organism: Candidatus Phytoplasma sacchari (Prokaryotes > Bacteria > Mycoplasmatota > Phytoplasma)
Genes are placed on KEGG's reference pathway by orthology. The organism may not use every step.
Only part of this genome's gene assignments is listed here.
Class: Pathway map

Phosphate acetyltransferase-acetate kinase pathway, acetyl-CoA => acetate (module M00579, complete in this genome):
Step 1: Acetyl-CoA <=> Acetyl phosphate. Acetyl-CoA + Orthophosphate <=> CoA + Acetyl phosphate (R00230, EC 2.3.1.8). Catalysed by putative phosphotransacetylase: pduL (O7R10_00390).
Step 2: Acetyl phosphate <=> Acetate. ATP + Acetate <=> ADP + Acetyl phosphate (R00315, EC 2.7.2.1). Catalysed by acetate kinase: O7R10_00900.

Further reactions:
  D-Glyceraldehyde 3-phosphate <=> Glycerone phosphate (R01015, EC 5.3.1.1). Catalysed by triosephosphate isomerase (TIM): tpiA (O7R10_00485).
  alpha-D-Glucose 6-phosphate <=> D-Fructose 6-phosphate (R13199, EC 5.3.1.9). Catalysed by glucose-6-phosphate isomerase: O7R10_00300.
  D-Fructose 6-phosphate => D-Fructose 1,6-bisphosphate. ATP + D-Fructose 6-phosphate <=> ADP + D-Fructose 1,6-bisphosphate (R00756, EC 2.7.1.11). Catalysed by 6-phosphofructokinase 1: O7R10_00290.
  Phosphoenolpyruvate => Pyruvate. ATP + Pyruvate <=> ADP + Phosphoenolpyruvate (R00200, EC 2.7.1.40). Catalysed by pyruvate kinase: pyk (O7R10_00745).
  Glycine => L-Serine. 5,10-Methylenetetrahydrofolate + Glycine + H2O <=> Tetrahydrofolate + L-Serine (R00945, EC 2.1.2.1). Catalysed by glycine hydroxymethyltransferase: O7R10_00260.
  Glycine => Ammonia. Glycine + Tetrahydrofolate + NAD+ <=> 5,10-Methylenetetrahydrofolate + Ammonia + CO2 + NADH + H+ (R01221, EC 1.4.1.27). Catalysed by dihydrolipoyl dehydrogenase: lpdA (O7R10_00550).
  Dihydrolipoylprotein => Lipoylprotein. Dihydrolipoylprotein + NAD+ <=> Lipoylprotein + NADH + H+ (R03815, EC 1.8.1.4). Catalysed by dihydrolipoyl dehydrogenase: lpdA.
  Pyruvate => Acetyl-CoA. Pyruvate + CoA + NAD+ <=> Acetyl-CoA + CO2 + NADH + H+ (R00209, EC 1.2.1.104). Catalysed by pyruvate dehydrogenase E1 component subunit alpha: pdhA (O7R10_00530); pyruvate dehydrogenase E1 component subunit beta: O7R10_00535; dihydrolipoyl dehydrogenase: lpdA.
  2-Oxoglutarate => Succinyl-CoA. 2-Oxoglutarate + CoA + NAD+ <=> Succinyl-CoA + CO2 + NADH + H+ (R08549, EC 1.2.1.105). Catalysed by dihydrolipoyl dehydrogenase: lpdA.
  alpha-D-Glucose 6-phosphate <=> beta-D-Fructose 6-phosphate (R02740, EC 5.3.1.9). Catalysed by glucose-6-phosphate isomerase: O7R10_00300.

Modules complete in this genome:
  Phosphate acetyltransferase-acetate kinase pathway, acetyl-CoA => acetate (M00579)
